Path2Models BMID000000142796: Valine, leucine and isoleucine degradation
Organism: Campylobacter jejuni subsp. jejuni NCTC 11168-BN148
8 reactions and 6 genes.
The model assigns no subsystems; reactions are grouped by the KEGG pathway of their KEGG reaction, so a group may be only a fragment of its pathway. Arrows are two-way because the pipeline did not curate directions.

1. Methylmalonyl-CoA epimerase, EC 5.1.99.1
   (R)-methylmalonyl-CoA(5-) <=> (S)-methylmalonyl-CoA(5-)  (intracellular)
   Genes: BN148_1301

2. L-Isoleucine:oxygen oxidoreductase (deaminating), EC 1.4.3.2
   H2O + L-isoleucine zwitterion + dioxygen <=> NH4(+) + hydrogen peroxide + (S)-3-methyl-2-oxovalerate  (intracellular)
   Genes: BN148_0269c

3. L-Isoleucine:2-oxoglutarate aminotransferase, EC 2.6.1.42, 2.6.1.67
   2-oxoglutarate + L-isoleucine zwitterion <=> (S)-3-methyl-2-oxovalerate + L-glutamate  (intracellular)
   Genes: BN148_0269c

4. L-Valine:2-oxoglutarate aminotransferase, EC 2.6.1.42, 2.6.1.6
   3-methyl-2-oxobutanoate + L-glutamate <=> L-valine zwitterion + 2-oxoglutarate  (intracellular)
   Genes: BN148_0269c

5. L-Leucine:2-oxoglutarate aminotransferase, EC 2.6.1.42, 2.6.1.6, 2.6.1.67
   4-methyl-2-oxopentanoate + L-glutamate <=> L-leucine zwitterion + 2-oxoglutarate  (intracellular)
   Genes: BN148_0269c

6. L-leucine:NAD+ oxidoreductase (deaminating), EC 1.4.1.9
   H(+) + NADH(2-) + NH4(+) + 4-methyl-2-oxopentanoate <=> L-leucine zwitterion + H2O + NAD(+)  (intracellular)
   Genes: BN148_0269c

7. L-Valine:NAD+ oxidoreductase(deaminating), EC 1.4.1.23, 1.4.1.9
   H(+) + NADH(2-) + NH4(+) + 3-methyl-2-oxobutanoate <=> L-valine zwitterion + H2O + NAD(+)  (intracellular)
   Genes: BN148_0269c

8. enzyme N6-(dihydrolipoyl)lysine:NAD+ oxidoreductase, EC 1.8.1.4
   H(+) + NADH(2-) + Enzyme N6-(lipoyl)lysine <=> dihydrolipoylprotein + NAD(+)  (intracellular)
   Genes: BN148_0535 or BN148_0536 or BN148_0537 or BN148_0538